AGORA 1.03 Plesiomonas shigelloides 302-73: Starch and sucrose metabolism
Organism: Plesiomonas shigelloides 302-73
11 reactions and 8 genes.

1. 1,4-beta-D-Glucan glucohydrolase (BGLA), EC 3.2.1.21, 3.2.1.74
   cellobiose + H2O → 2 D-glucose  (cytosol)
   Genes: g.31988.CDS.3116 or g.31988.CDS.1210

2. beta-glucosidase (methyl-alpha-D-glucoside) (MADGBG)
   H2O + alpha-Methyl-D-glucoside ⇌ D-glucose + methanol  (cytosol)
   Genes: g.31988.CDS.3116

3. beta-glucosidase (MBDGBG)
   H2O + beta-Methylglucoside ⇌ D-glucose + methanol  (cytosol)
   Genes: g.31988.CDS.3116

4. 1,4-beta-D-Glucan glucohydrolase, reversible (BGLAr)
   cellobiose + H2O ⇌ 2 beta D-glucose  (cytosol)
   Genes: g.31988.CDS.3116 or g.31988.CDS.1210

5. beta-glucoside kinase, cellobiose kinase (CELLBK)
   ATP + cellobiose → 6-Phospho-beta-D-glucosyl-(1,4)-D-glucose + ADP + H+  (cytosol)
   Genes: g.31988.CDS.2345

6. Alpha-Glucosidase (MALT), EC 3.2.1.20
   H2O + Maltose → 2 D-glucose  (cytosol)
   Genes: g.31988.CDS.171

7. maltose-6-phosphate hydrolase (MALT6PH)
   H2O + Maltose 6-phosphate → D-Glucose 6-phosphate + D-glucose  (cytosol)

8. maltose O-acetyltransferase (MALTATr), EC 2.3.1.79
   Acetyl-CoA + Maltose ⇌ Acetyl-maltose + CoA  (cytosol)
   Genes: g.31988.CDS.1797

9. trehalose-6-phosphate hydrolase (TRE6PH), EC 3.2.1.122, 3.2.1.93
   H2O + alpha,alpha-Trehalose 6-phosphate → D-Glucose 6-phosphate + D-glucose  (cytosol)
   Genes: g.31988.CDS.2066

10. UDPglucose Pyrophosphohydrolase (UDPGP), EC 3.6.1.45, 3.6.1.8, 3.6.1.9
   H2O + UDPglucose → D-Glucose 1-phosphate + 2 H+ + UMP  (cytosol)
   Genes: g.31988.CDS.611

11. 3 phospho D glyceroyl phosphate alpha D glucose 1 phosphate 6 phosphotransferase (G16BPS)
   3-Phospho-D-glyceroyl phosphate + D-Glucose 1-phosphate ⇌ 3-Phospho-D-glycerate + Alpha-D-Glucose 1,6-bisphosphate  (cytosol)
   Genes: g.31988.CDS.2993

Genes: g.31988.CDS.3116, g.31988.CDS.1210, g.31988.CDS.2345, g.31988.CDS.2993, g.31988.CDS.171, g.31988.CDS.1797, g.31988.CDS.2066, g.31988.CDS.611